One subsystem of GCA_000012845.1 (dienerlab/2026_strain_course), a genome-scale metabolic model of an organism or community that the file does not name: 8 reactions and 7 genes.

reaction | equation | compartment | EC | gene rule | PMID
hydrogen-carbonate:L-glutamine amido-ligase (ADP-forming, carbamate-phosphorylating) | H2O + 2 ATP + L-Glutamine + H2CO3 -> 2 H+ + 2 ADP + Phosphate + L-Glutamate + Carbamoylphosphate | cytosol | 6.3.5.5 | (CP000140_1_3458 or CP000140_1_579) and CP000140_1_578 | -
Carbamoyl-phosphate:L-aspartate carbamoyltransferase | Carbamoylphosphate + L-Aspartate <-> H+ + Phosphate + N-Carbamoyl-L-aspartate | cytosol | 2.1.3.2 | CP000140_1_839 | -
(S)-Dihydroorotate amidohydrolase | H2O + S-Dihydroorotate <-> H+ + N-Carbamoyl-L-aspartate | cytosol | 3.5.2.3 | - | -
(S)-dihydroorotate:NAD+ oxidoreductase | NAD + S-Dihydroorotate -> H+ + NADH + Orotate | cytosol | 1.3.1.14 | CP000140_1_1127 | -
Orotidine-5'-phosphate:diphosphate phospho-alpha-D-ribosyl-transferase | PRPP + Orotate -> H+ + PPi + Orotidylic acid | cytosol | 2.4.2.10 | CP000140_1_3728 | -
orotidine-5'-phosphate carboxy-lyase (UMP-forming) | H+ + Orotidylic acid -> CO2 + UMP | cytosol | 4.1.1.23 | CP000140_1_2135 | -
rxn07456 | 2 ATP + H2CO3 + NH3 -> 2 H+ + 2 ADP + Phosphate + Carbamoylphosphate | cytosol | 6.3.5.5 | (CP000140_1_3458 or CP000140_1_579) and CP000140_1_578 | -
5-fluorouridine monophosphate:diphosphate phospho-alpha-D-ribosyl-transferase | PRPP + 5-FU -> PPi + 5-Fluorouridine monophosphate | cytosol | 2.4.2.10 | CP000140_1_3728 | -

Subsystem: UMP biosynthesis III